A KEGG organism pathway
Organism: Bifidobacterium adolescentis 22L (Prokaryotes > Bacteria > Actinomycetota > Bifidobacterium)
The steps and any description are KEGG's general ones. This genome's genes are matched to them by orthology.

Genes
* BADO_0248: ribonuclease G [K08300; EC 3.1.26.12]
* BADO_0689: phosphopyruvate hydratase [K01689; EC 4.2.1.11]
* BADO_0268: polynucleotide phosphorylase/polyadenylase [K00962; EC 2.7.7.8]
* BADO_0504: ATP-dependent DNA helicase RecQ [K03654; EC 5.6.2.4]
* BADO_1561: transcription termination factor Rho [K03628]
* BADO_1429: metallo-beta-lactamase [K12574; EC 3.1.-.-]
* BADO_1461: chaperone DnaK [K04043]
* BADO_0578: chaperonin GroEL [K04077; EC 5.6.1.7]
* BADO_0137: polyphosphate kinase [K00937; EC 2.7.4.1]
* BADO_1732: tRNA adenylyltransferase [K00974; EC 2.7.7.72, 3.1.3.-, 3.1.4.-]

The pathway described above: RNA degradation - Bifidobacterium adolescentis 22L
KEGG pathway badl03018
Class: Genetic Information Processing > Folding, sorting and degradation
